Cardiolipin Biosynthesis CL(10:0/13:0/i-14:0/i-21:0) (SMP0177302)

Organism: Homo sapiens
Category: Metabolic

Summary:
Cardiolipin (CL) is an important component of the inner mitochondrial membrane where it constitutes about 20% of the total lipid composition. It is essential for the optimal function of numerous enzymes that are involved in mitochondrial energy metabolism (Wikipedia). Cardiolipin biosynthesis occurs mainly in the mitochondria, but there also exists an alternative synthesis route for CDP-diacylglycerol that takes place in the endoplasmic reticulum. This second route may supplement this pathway. All membrane-localized enzymes are coloured dark green in the image. First, dihydroxyacetone phosphate (or glycerone phosphate) from glycolysis is used by the cytosolic enzyme glycerol-3-phosphate dehydrogenase [NAD(+)] to synthesize sn-glycerol 3-phosphate. Second, the mitochondrial outer membrane enzyme glycerol-3-phosphate acyltransferase esterifies an acyl-group to the sn-1 position of sn-glycerol 3-phosphate to form 1-acyl-sn-glycerol 3-phosphate (lysophosphatidic acid or LPA). Third, the enzyme 1-acyl-sn-glycerol-3-phosphate acyltransferase converts LPA into phosphatidic acid (PA or 1,2-diacyl-sn-glycerol 3-phosphate) by esterifying an acyl-group to the sn-2 position of the glycerol backbone. PA is then transferred to the inner mitochondrial membrane to continue cardiolipin synthesis. Fourth, magnesium-dependent phosphatidate cytidylyltransferase catalyzes the conversion of PA into CDP-diacylglycerol. Fifth, CDP-diacylglycerol--glycerol-3-phosphate 3-phosphatidyltransferase synthesizes phosphatidylglycerophosphate (PGP). Sixth, phosphatidylglycerophosphatase and protein-tyrosine phosphatase dephosphorylates PGP to form phosphatidylglycerol (PG). Last, cardiolipin synthase catalyzes the synthesis of cardiolipin by transferring a phosphatidyl group from a second CDP-diacylglycerol to PG. It requires a divalent metal cation cofactor.

Reactions among these elements:
1. Dihydroxyacetone phosphate + NADH => Glycerol 3-phosphate + NAD; catalyst: Glycerol-3-phosphate dehydrogenase [NAD(+)], cytoplasmic (GPD1)
2. Decanoyl-CoA + Glycerol 3-phosphate => Coenzyme A + LysoPA(10:0/0:0); catalyst: Glycerol-3-phosphate acyltransferase (GPAM), glycerol-3-phosphate acyltransferase
3. LysoPA(10:0/0:0) + Tridecanoyl-CoA => Coenzyme A + PA(10:0/13:0); catalyst: 1-Acyl-sn-glycerol-3-phosphate acyltransferase epsilon

Proteins:
Glycerol-3-phosphate dehydrogenase [NAD(+)], cytoplasmic (GPD1, P21695); 1-Acyl-sn-glycerol-3-phosphate acyltransferase epsilon (AGPAT5, Q9NUQ2); Phosphatidate cytidylyltransferase 2 (CDS2, O95674); CDP-diacylglycerol--glycerol-3-phosphate 3-phosphatidyltransferase, mitochondrial (PGS1, Q32NB8); Phosphatidylglycerophosphatase and protein-tyrosine phosphatase 1 (PTPMT1, Q8WUK0); Cardiolipin synthase (CRLS1, Q9UJA2); Glycerol-3-phosphate acyltransferase

Genes in the diagram:
GPAM

Metabolites:
CDP-DG(i-14:0/i-21:0); Coenzyme A; Cytidine monophosphate; Cytidine triphosphate; Decanoyl-CoA; Dihydroxyacetone phosphate; Glycerol 3-phosphate; Hydrogen Ion; LysoPA(10:0/0:0); NAD; NADH; PA(10:0/13:0); PG(16:0/16:0); Phosphate; Pyrophosphate; Tridecanoyl-CoA; Water

References:
PMID 16678169, PMID 21173190, PMID 22409430, PMID 18238778, PMID 16460752, PMID 24549054, PMID 7772607, PMID 14702039, PMID 17974005